One subsystem of TuH1_transposed_filled_constrained (YahyaFarooqi/AntiGEM), a genome-scale metabolic model of Bacillus subtilis subsp. subtilis str. 168: 29 reactions and 19 genes.
The model file names no subsystems; reactions are grouped by the subsystem or pathway that their identifiers have in BiGG, VMH, KEGG or MetaCyc, so a group may be only a fragment of its pathway.

reaction | equation | compartment | EC | gene rule | PMID
Adenylate kinase | AMP + ATP => 2 ADP | cytosol | 2.7.4.3 | adk [BSU01370] | -
ATP:cytidine 5'-phosphotransferase | ATP + Cytidine => ADP + CMP + H+ | cytosol | 2.7.1.48, 2.7.1.213 | udk [BSU27330] | -
Cytidylate kinase (CMP) | ATP + CMP => ADP + CDP | cytosol | 2.7.4.25, 2.7.4.14 | cmk [BSU22890] | -
Nucleoside-diphosphate kinase (ATP:CDP) | ATP + CDP => ADP + CTP | cytosol | 2.7.4.6 | ndk [BSU22730] | -
Ribonucleoside-diphosphate reductase (CDP) | CDP + Reduced thioredoxin => DCDP + H2O + Oxidized thioredoxin | cytosol | 1.17.4.1 | nrdE [BSU17380] and nrdF [BSU17390] and nrdI [BSU17370] | -
Nucleoside-diphosphate kinase (ATP:dCDP) | ATP + DCDP => ADP + DCTP | cytosol | 2.7.4.6 | ndk [BSU22730] | -
Deoxyguanylate kinase (dGMP:ATP) | ATP + DGMP => ADP + DGDP | cytosol | 2.7.4.13, 2.7.4.12, 2.7.4.8 | gmk [BSU15680] | -
Nucleoside-diphosphate kinase (ATP:dGDP) | ATP + DGDP => ADP + DGTP | cytosol | 2.7.4.6 | ndk [BSU22730] | -
Guanylate kinase (GMP:ATP) | ATP + GMP => ADP + GDP | cytosol | 2.7.4.8 | gmk [BSU15680] | -
Guanine phosphoribosyltransferase | GMP + Diphosphate => Guanine + 5-Phospho-alpha-D-ribose 1-diphosphate | cytosol | 2.4.2.8, 2.4.2.7, 2.4.2.22 | hprT [BSU00680] | -
Purine-nucleoside phosphorylase (Deoxyguanosine) | 2-Deoxy-D-ribose 1-phosphate + Guanine => Deoxyguanosine + Phosphate | cytosol | 2.4.2.1, 2.4.2.4 | deoD [BSU19630] or pupG [BSU23490] | -
Nucleoside-diphosphate kinase (ATP:GDP) | ATP + GDP => ADP + GTP | cytosol | 2.7.4.6 | ndk [BSU22730] | -
Nucleoside-diphosphate kinase (ATP:UDP) | ATP + UDP => ADP + UTP | cytosol | 2.7.4.6 | ndk [BSU22730] | -
Nicotinate-nucleotide adenylyltransferase | ATP + H+ + Nicotinate D-ribonucleotide => Deamino-NAD+ + Diphosphate | cytosol | 2.7.7.18, 2.7.7.1 | nadD [BSU25640] | -
5'-nucleotidase (UMP) | H2O + UMP => Phosphate + Uridine | cytosol | 3.1.3.5 | yfkN [BSU07840] | -
Pyrimidine-nucleoside phosphorylase (uracil) | Phosphate + Uridine => Alpha-D-Ribose 1-phosphate + Uracil | cytosol | 2.4.2.3, 2.4.2.2 | pdp [BSU39400] | -
Deoxyuridine phosphorylase | 2-Deoxy-D-ribose 1-phosphate + Uracil => Deoxyuridine + Phosphate | cytosol | 2.4.2.3, 2.4.2.1, 2.4.2.4, 2.4.2.2 | pdp [BSU39400] | -
Deoxyuridine kinase (ATP:Deoxyuridine) | ATP + Deoxyuridine => ADP + DUMP + H+ | cytosol | 2.7.1.145, 2.7.1.21 | tdk [BSU37060] | -
Thymidylate synthase | DUMP + 5,10-Methylenetetrahydrofolate => 7,8-Dihydrofolate + DTMP | cytosol | 2.1.1.45 | thyA [BSU17680] or thyB [BSU21820] | -
DTMP kinase | ATP + DTMP => ADP + DTDP | cytosol | 2.7.4.13, 2.7.4.12, 2.7.4.9 | tmk [BSU00280] | -
Nucleoside-diphosphate kinase (ATP:dTDP) | ATP + DTDP => ADP + DTTP | cytosol | 2.7.4.6 | ndk [BSU22730] | -
5'-nucleotidase (dTMP) | DTMP + H2O => Phosphate + Thymidine | cytosol | 3.1.3.35, 3.1.3.89, 3.1.3.5 | yfkN [BSU07840] | -
Thymidine phosphorylase | Phosphate + Thymidine => 2-Deoxy-D-ribose 1-phosphate + Thymine | cytosol | 2.4.2.4, 2.4.2.2 | pdp [BSU39400] | -
UMP kinase | ATP + UMP => ADP + UDP | cytosol | 2.7.4.4, 2.7.4.22, 2.7.4.14 | cmk [BSU22890] or pyrH [BSU16510] | -
Purine-nucleoside phosphorylase (Adenosine) | Adenosine + Phosphate => Adenine + Alpha-D-Ribose 1-phosphate | cytosol | 2.4.2.1 | pupG [BSU23490] or deoD [BSU19630] | - Closed in the default model.
Purine-nucleoside phosphorylase (Deoxyadenosine) | Deoxyadenosine + Phosphate => 2-Deoxy-D-ribose 1-phosphate + Adenine | cytosol | 2.4.2.1 | deoD [BSU19630] or pupG [BSU23490] | - Closed in the default model.
Ribonucleoside-diphosphate reductase (ADP) | ADP + Reduced thioredoxin => DADP + H2O + Oxidized thioredoxin | cytosol | 1.17.4.1 | nrdE [BSU17380] and nrdF [BSU17390] and nrdI [BSU17370] | -
Deoxyadenylate kinase | ADP + DADP => ATP + DAMP | cytosol | 2.7.4.11, 2.7.4.13, 2.7.4.3 | adk [BSU01370] | -
Nucleoside-diphosphate kinase (ATP:dADP) | ATP + DADP => ADP + DATP | cytosol | 2.7.4.6 | ndk [BSU22730] | -

Genes: adk, udk, cmk, gmk, tmk, tdk, hprT, pdp, ndk, nadD, thyA, thyB, yfkN, pyrH, pupG, deoD, nrdE, nrdF, nrdI

Subsystem: Nucleotide Salvage Pathway